One subsystem of AGORA2 Klebsiella pneumoniae subsp pneumoniae KPNIH6, a genome-scale metabolic model of Klebsiella pneumoniae subsp pneumoniae KPNIH6, version 2.01: 14 reactions and 29 genes.
Reactions are grouped by the subsystem they have in other AGORA2 strains.

reaction | equation | compartment | EC | gene rule | PMID
Alanine glyoxylate aminotransferase (irreversible) | L-alanine + glyoxylate -> Glycine + Pyruvate | cytoplasm | 2.6.1.44 | KPNIH6_RS09750 and KPNIH6_RS09750 | -
Alanine Racemase | L-alanine <-> D-alanine | cytoplasm | 5.1.1.1 | 1087445.3.2812.peg or 1087445.3.4137.peg | -
D-alanine--D-alanine ligase (EC 6.3.2.4) | 2 D-alanine + ATP -> ADP + D-Alanyl-D-alanine + H+ + phosphate | cytoplasm | 6.3.2.4 | - | -
D-Amino acid dehydrogenase | D-alanine + FAD + H2O -> FADH2 + Ammonium + Pyruvate | cytoplasm | 1.4.99.1 | WP_002910888.1 or KPNIH6_RS10685 or KPNIH6_RS07405 | -
N-Acetyl-L-Aspartate Amidohydrolase | N-acetyl-L-aspartate(2-) + H2O -> Acetate + L-aspartate | cytoplasm | 3.5.1.15 | KPNIH6_RS03465 or WP_002898927.1 | -
Argininosuccinate Synthase | L-aspartate + ATP + L-citrulline -> AMP + N(omega)-(L-Arginino)succinate + H+ + Diphosphate | cytoplasm | 6.3.4.5 | 1087445.3.529_23.peg | -
Argininosuccinate Lyase | N(omega)-(L-Arginino)succinate <-> L-arginine + Fumarate | cytoplasm | 4.3.2.1 | 1087445.3.3547_26.peg or 1087445.3.46_25.peg | -
Asparagine Synthase (Glutamine-Hydrolysing) | L-aspartate + ATP + L-glutamine + H2O -> AMP + L-asparagine + L-glutamate + H+ + Diphosphate | cytoplasm | 6.3.5.4 | 1087445.3.2031_11.peg | -
L Aspartate ammonia ligase ADP forming | L-aspartate + ATP + Ammonium <-> ADP + L-asparagine + H+ + phosphate | cytoplasm | - | KPNIH6_RS25925 | -
L-Asparagine:hydroxylamine gamma-aspartyltransferase | L-asparagine + H+ + Hydroxylamine <-> L-Aspartylhydroxamate + Ammonium | cytoplasm | - | WP_002894943.1 or WP_004198770.1 | -
L-Asparagine Amidohydrolase / Cyanoamino Acid Metabolism / Nitrogen Metabolism Ec:3.5.1.1 Ec:3.5.1.38 | L-asparagine + H2O -> L-aspartate + Ammonium | cytoplasm | 3.5.1.38 | 1087445.3.18_15.peg or 1087445.3.4941_16.peg | -
asparagine synthetase | L-aspartate + ATP + Ammonium -> AMP + L-asparagine + H+ + Diphosphate | cytoplasm | 6.3.1.1 | 1087445.3.2159.peg | -
L-aspartase | L-aspartate -> Fumarate + Ammonium | cytoplasm | 4.3.1.1 | WP_002885424.1 or KPNIH6_RS02905 | -
Aspartate Transaminase | 2-Oxoglutarate + L-aspartate <-> L-glutamate + Oxaloacetate | cytoplasm | 2.6.1.1 | 1087445.3.1002.peg or 1087445.3.1540.peg or 1087445.3.213.peg or 1087445.3.2663.peg or 1087445.3.2910.peg or 1087445.3.352.peg or 1087445.3.5305.peg or 1087445.3.5306.peg or 1087445.3.984.peg | -

Genes: KPNIH6_RS09750, 1087445.3.2812.peg, 1087445.3.4137.peg, 1087445.3.3547_26.peg, 1087445.3.46_25.peg, 1087445.3.529_23.peg, 1087445.3.2031_11.peg, 1087445.3.2159.peg, KPNIH6_RS25925, WP_002885424.1, KPNIH6_RS02905, 1087445.3.1002.peg, 1087445.3.1540.peg, 1087445.3.213.peg, 1087445.3.2663.peg, 1087445.3.2910.peg, 1087445.3.352.peg, 1087445.3.5305.peg, 1087445.3.5306.peg, 1087445.3.984.peg, WP_002910888.1, KPNIH6_RS10685, KPNIH6_RS07405, WP_002894943.1, WP_004198770.1, KPNIH6_RS03465, WP_002898927.1, 1087445.3.18_15.peg, 1087445.3.4941_16.peg

Subsystem: Alanine and aspartate metabolism